# Microbial metabolism in diverse environments - Ralstonia solanacearum PSI07 (part 3 of 3)
KEGG pathway rsl01120
Organism: Ralstonia solanacearum PSI07 (Prokaryotes > Bacteria > Betaproteobacteria > Ralstonia)
Projected from a reference pathway through KEGG orthologs, so not all of it need apply to this organism.

Further reactions
  Cholesterol <=> Cholest-4-en-3-one. Cholesterol + Oxygen <=> Cholest-4-en-3-one + Hydrogen peroxide (R01459, EC 1.1.3.6). Catalysed by cholesterol oxidase: RPSI07_mp1199.
  Pyridoxamine <=> Pyridoxal. Pyridoxamine + H2O + Oxygen <=> Pyridoxal + Ammonia + Hydrogen peroxide (R01710, EC 1.4.3.5). Catalysed by pyridoxamine 5'-phosphate oxidase: pdxH (RPSI07_2573), pdxH (RPSI07_mp0579).
  Pyridoxine <=> Pyridoxal. Pyridoxine + Oxygen <=> Pyridoxal + Hydrogen peroxide (R01711, EC 1.4.3.5). Catalysed by pyridoxamine 5'-phosphate oxidase: pdxH.
  L-Homoserine <=> O-Phospho-L-homoserine. ATP + L-Homoserine <=> ADP + O-Phospho-L-homoserine (R01771, EC 2.7.1.39). Catalysed by homoserine kinase type II: thrB (RPSI07_1189).
  O-Phospho-L-homoserine <=> L-Threonine. O-Phospho-L-homoserine + H2O <=> L-Threonine + Orthophosphate (R01466, EC 4.2.3.1). Catalysed by threonine synthase: thrC (RPSI07_2039).
  L-Threonine <=> Glycine. L-Threonine <=> Glycine + Acetaldehyde (R00751, EC 4.1.2.48). Catalysed by threonine aldolase: ltaA (RPSI07_2535).
  L-Homoserine <=> L-Aspartate 4-semialdehyde. L-Homoserine + NAD+ <=> L-Aspartate 4-semialdehyde + NADH + H+ (R01773, EC 1.1.1.3). Catalysed by homoserine dehydrogenase: hom (RPSI07_2040).
  L-Homoserine <=> L-Aspartate 4-semialdehyde. L-Homoserine + NADP+ <=> L-Aspartate 4-semialdehyde + NADPH + H+ (R01775, EC 1.1.1.3). Catalysed by homoserine dehydrogenase: hom.
  L-Homoserine <=> O-Succinyl-L-homoserine. Succinyl-CoA + L-Homoserine <=> CoA + O-Succinyl-L-homoserine (R01777, EC 2.3.1.46). Catalysed by homoserine O-acetyltransferase/O-succinyltransferase: metX (RPSI07_3352).
  Pectin <=> Pectate. Pectin + n H2O <=> n Methanol + Pectate (R02362, EC 3.1.1.11). Catalysed by pectinesterase: pme (RPSI07_mp0104).
  Pectate <=> Digalacturonate. Pectate + H2O <=> Digalacturonate + Pectate (R02360, EC 3.2.1.15). Catalysed by polygalacturonase: pglA (RPSI07_mp0827), pglA (RPSI07_mp0828).
  2,4-Diketo-3-deoxy-L-fuconate <=> (S)-Lactate. 2,4-Diketo-3-deoxy-L-fuconate + H2O <=> (S)-Lactate + Pyruvate (R10691, EC 3.7.1.26). Catalysed by 2,4-didehydro-3-deoxy-L-rhamnonate hydrolase: RPSI07_2934.
  (4R,7R)-4-Isopropenyl-7-methyl-2-oxo-oxepanone <=> (3R)-6-Hydroxy-3-isopropenyl-heptanoate. (4R,7R)-4-Isopropenyl-7-methyl-2-oxo-oxepanone + H2O <=> (3R)-6-Hydroxy-3-isopropenyl-heptanoate (R06390, EC 3.1.1.83). Catalysed by epsilon-lactone hydrolase: RPSI07_2931.
  epsilon-Caprolactone <=> 6-Hydroxyhexanoic acid. epsilon-Caprolactone + H2O <=> 6-Hydroxyhexanoic acid (R03751, EC 3.1.1.83). Catalysed by epsilon-lactone hydrolase: RPSI07_2931.
  N-Succinyl-LL-2,6-diaminoheptanedioate <=> LL-2,6-Diaminoheptanedioate. N-Succinyl-LL-2,6-diaminoheptanedioate + H2O <=> Succinate + LL-2,6-Diaminoheptanedioate (R02734, EC 3.5.1.18). Catalysed by succinyl-diaminopimelate desuccinylase: dapE (RPSI07_1973).
  LL-2,6-Diaminoheptanedioate <=> meso-2,6-Diaminoheptanedioate (R02735, EC 5.1.1.7). Catalysed by diaminopimelate epimerase: dapF (RPSI07_3244).
  meso-2,6-Diaminoheptanedioate <=> L-Lysine. meso-2,6-Diaminoheptanedioate <=> L-Lysine + CO2 (R00451, EC 4.1.1.20). Catalysed by diaminopimelate decarboxylase: lysA (RPSI07_0519).
  4-Hydroxy-3-methoxy-benzaldehyde <=> Vanillate. 4-Hydroxy-3-methoxy-benzaldehyde + NAD+ + H2O <=> Vanillate + NADH + H+ (R05699, EC 1.2.1.67). Catalysed by vanillin dehydrogenase: vdh (RPSI07_mp0179).
  Vanillate <=> 3,4-Dihydroxybenzoate. Vanillate + Oxygen + NADH + H+ <=> 3,4-Dihydroxybenzoate + NAD+ + H2O + Formaldehyde (R05274, EC 1.14.13.82). Catalysed by vanillate monooxygenase: vanA (RPSI07_mp0173); vanillate monooxygenase ferredoxin subunit: RPSI07_mp0174.
  D-Fructose <=> D-Fructose 1-phosphate. Protein N(pi)-phospho-L-histidine + D-Fructose <=> Protein histidine + D-Fructose 1-phosphate (R03232, EC 2.7.1.202). Catalysed by fructose PTS system EIIBC or EIIC component: fruA (RPSI07_0642).
  2-Carboxy-2,5-dihydro-5-oxofuran-2-acetate <=> 3-Carboxy-cis,cis-muconate (R03307, EC 5.5.1.2). Catalysed by 3-carboxy-cis,cis-muconate cycloisomerase: pcaB (RPSI07_1171), pcaB (RPSI07_mp0965).
  2-Carboxy-2,5-dihydro-5-oxofuran-2-acetate <=> 2-Oxo-2,3-dihydrofuran-5-acetate. 2-Carboxy-2,5-dihydro-5-oxofuran-2-acetate <=> 2-Oxo-2,3-dihydrofuran-5-acetate + CO2 (R03470, EC 4.1.1.44). Catalysed by 4-carboxymuconolactone decarboxylase: RPSI07_1149, pcaC (RPSI07_1173), RPSI07_mp1441.
  3-Hydroxy-3-(4-methylpent-3-en-1-yl)glutaryl-CoA <=> 7-Methyl-3-oxo-6-octenoyl-CoA. 3-Hydroxy-3-(4-methylpent-3-en-1-yl)glutaryl-CoA <=> 7-Methyl-3-oxo-6-octenoyl-CoA + Acetate (R08090, EC 4.1.3.4). Catalysed by hydroxymethylglutaryl-CoA lyase: RPSI07_3153.
  7-Methyl-3-oxo-6-octenoyl-CoA <=> 5-Methylhex-4-enoyl-CoA + Acetyl-CoA. 7-Methyl-3-oxo-6-octenoyl-CoA + CoA <=> 5-Methylhex-4-enoyl-CoA + Acetyl-CoA (R08091, EC 2.3.1.16). Catalysed by acetyl-CoA acyltransferase: fadA.
  (2E)-5-Methylhexa-2,4-dienoyl-CoA <=> 3-Hydroxy-5-methylhex-4-enoyl-CoA. (2E)-5-Methylhexa-2,4-dienoyl-CoA + H2O <=> 3-Hydroxy-5-methylhex-4-enoyl-CoA (R08093, EC 4.2.1.17). Catalysed by enoyl-CoA hydratase: paaF.
  5-Methyl-3-oxo-4-hexenoyl-CoA <=> 3-Methylcrotonyl-CoA. 5-Methyl-3-oxo-4-hexenoyl-CoA + CoA <=> 3-Methylcrotonyl-CoA + Acetyl-CoA (R08095, EC 2.3.1.16). Catalysed by acetyl-CoA acyltransferase: fadA.
  O-Phospho-L-serine <=> 3-Phosphonooxypyruvate. O-Phospho-L-serine + 2-Oxoglutarate <=> 3-Phosphonooxypyruvate + L-Glutamate (R04173, EC 2.6.1.52). Catalysed by phosphoserine aminotransferase: serC (RPSI07_2481).
  2,3,4,5-Tetrahydrodipicolinate <=> (2S,4S)-4-Hydroxy-2,3,4,5-tetrahydrodipicolinate. 2,3,4,5-Tetrahydrodipicolinate + NAD+ + H2O <=> (2S,4S)-4-Hydroxy-2,3,4,5-tetrahydrodipicolinate + NADH + H+ (R04198, EC 1.17.1.8). Catalysed by 4-hydroxy-tetrahydrodipicolinate reductase: dapB (RPSI07_0765).
  2,3,4,5-Tetrahydrodipicolinate <=> (2S,4S)-4-Hydroxy-2,3,4,5-tetrahydrodipicolinate. 2,3,4,5-Tetrahydrodipicolinate + NADP+ + H2O <=> (2S,4S)-4-Hydroxy-2,3,4,5-tetrahydrodipicolinate + NADPH + H+ (R04199, EC 1.17.1.8). Catalysed by 4-hydroxy-tetrahydrodipicolinate reductase: dapB.
  3-Chloro-cis,cis-muconate <=> Protoanemonin. 3-Chloro-cis,cis-muconate <=> Protoanemonin + Hydrochloric acid + CO2 (R05390, EC 5.5.1.1). Catalysed by muconate cycloisomerase: catB.
  Protoanemonin <=> cis-Acetylacrylate. Protoanemonin + H2O <=> cis-Acetylacrylate (R05510, EC 3.1.1.45). Catalysed by carboxymethylenebutenolidase: RPSI07_1194, RPSI07_mp1344.
  2,3,4,5-Tetrahydrodipicolinate <=> N-Succinyl-2-L-amino-6-oxoheptanedioate. Succinyl-CoA + 2,3,4,5-Tetrahydrodipicolinate + H2O <=> CoA + N-Succinyl-2-L-amino-6-oxoheptanedioate (R04365, EC 2.3.1.117). Catalysed by 2,3,4,5-tetrahydropyridine-2,6-dicarboxylate N-succinyltransferase: dapD (RPSI07_1970).
  N-Succinyl-LL-2,6-diaminoheptanedioate <=> N-Succinyl-2-L-amino-6-oxoheptanedioate. N-Succinyl-LL-2,6-diaminoheptanedioate + 2-Oxoglutarate <=> N-Succinyl-2-L-amino-6-oxoheptanedioate + L-Glutamate (R04475, EC 2.6.1.17). Catalysed by acetylornithine/N-succinyldiaminopimelate aminotransferase: argD (RPSI07_1039); N-succinyldiaminopimelate aminotransferase: RPSI07_1969.
  4-Carboxy-4-hydroxy-2-oxoadipate <=> (1E,3E)-4-Hydroxybuta-1,3-diene-1,2,4-tricarboxylate. 4-Carboxy-4-hydroxy-2-oxoadipate <=> (1E)-4-Oxobut-1-ene-1,2,4-tricarboxylate + H2O (R04478, EC 4.2.1.83). Catalysed by 4-oxalmesaconate hydratase: ligJ (RPSI07_mp1416).
  (1E,3E)-4-Hydroxybuta-1,3-diene-1,2,4-tricarboxylate <=> (1E)-4-Oxobut-1-ene-1,2,4-tricarboxylate. (1E)-4-Oxobut-1-ene-1,2,4-tricarboxylate <=> (1E,3E)-4-Hydroxybuta-1,3-diene-1,2,4-tricarboxylate (R07839, EC 5.3.2.8). Catalysed by 4-oxalomesaconate tautomerase: RPSI07_mp1415.
  cis-4-Carboxymethylenebut-2-en-4-olide <=> 2-Maleylacetate. cis-4-Carboxymethylenebut-2-en-4-olide + H2O <=> 2-Maleylacetate (R03893, EC 3.1.1.45). Catalysed by carboxymethylenebutenolidase: RPSI07_1194, RPSI07_mp1344.
  Chloroacetaldehyde <=> Chloroacetic acid. Chloroacetaldehyde + NAD+ + H2O <=> Chloroacetic acid + NADH + H+ (R05286, EC 1.2.1.3). Catalysed by aldehyde dehydrogenase (NAD+): RPSI07_1122, RPSI07_1913, betB.
  Chloroacetic acid <=> Glycolate. Chloroacetic acid + H2O <=> Glycolate + Hydrochloric acid (R05287, EC 3.8.1.2, 3.8.1.3). Catalysed by 2-haloacid dehalogenase: hadL (RPSI07_2004), dehII (RPSI07_mp1038); haloacetate dehalogenase: dehH (RPSI07_3158).
  4-Methylmuconolactone <=> 3-Methyl-cis,cis-hexadienedioate (R05300, EC 5.5.1.1). Catalysed by muconate cycloisomerase: catB.
  trans-3-Chloro-2-propene-1-ol <=> trans-3-Chloroallyl aldehyde. trans-3-Chloro-2-propene-1-ol + NAD+ <=> trans-3-Chloroallyl aldehyde + NADH + H+ (R05233, EC 1.1.1.1). Catalysed by S-(hydroxymethyl)glutathione dehydrogenase / alcohol dehydrogenase: adhI; alcohol dehydrogenase, propanol-preferring: adhA, RPSI07_1540.
  trans-3-Chloroallyl aldehyde <=> trans-3-Chloroacrylic acid. trans-3-Chloroallyl aldehyde + H2O <=> trans-3-Chloroacrylic acid + 2 H+ (R05237, EC 1.2.1.3). Catalysed by aldehyde dehydrogenase (NAD+): RPSI07_1122, RPSI07_1913, betB.
  cis-3-Chloro-2-propene-1-ol <=> cis-3-Chloroallyl aldehyde. cis-3-Chloro-2-propene-1-ol + NAD+ <=> cis-3-Chloroallyl aldehyde + NADH + H+ (R05234, EC 1.1.1.1). Catalysed by S-(hydroxymethyl)glutathione dehydrogenase / alcohol dehydrogenase: adhI; alcohol dehydrogenase, propanol-preferring: adhA, RPSI07_1540.
  cis-3-Chloroallyl aldehyde <=> cis-3-Chloroacrylic acid. cis-3-Chloroallyl aldehyde + H2O <=> cis-3-Chloroacrylic acid + 2 H+ (R05238, EC 1.2.1.3). Catalysed by aldehyde dehydrogenase (NAD+): RPSI07_1122, RPSI07_1913, betB.
  Fluorene <=> Fluoren-9-ol. Fluorene + Oxygen + NADH + H+ <=> Fluoren-9-ol + NAD+ + H2O (R05422, EC 1.14.12.12, 1.14.12.-). Catalysed by naphthalene 1,2-dioxygenase ferredoxin component: doxA; naphthalene 1,2-dioxygenase ferredoxin reductase component: ndoR.
  Fluorene <=> (+)-(3S,4R)-cis-3,4-Dihydroxy-3,4-dihydrofluorene. Fluorene + Oxygen + NADH + H+ <=> (+)-(3S,4R)-cis-3,4-Dihydroxy-3,4-dihydrofluorene + NAD+ (R05423, EC 1.14.12.12). Catalysed by naphthalene 1,2-dioxygenase ferredoxin component: doxA; naphthalene 1,2-dioxygenase ferredoxin reductase component: ndoR.
  Ethylbenzene <=> Styrene. Ethylbenzene <=> Styrene + 2 H+ (R05424, EC 1.14.12.12). Catalysed by naphthalene 1,2-dioxygenase ferredoxin component: doxA; naphthalene 1,2-dioxygenase ferredoxin reductase component: ndoR.
  Ethylbenzene <=> (S)-1-Phenylethanol. Ethylbenzene + Oxygen + NADH + H+ <=> (S)-1-Phenylethanol + NAD+ + H2O (R05425, EC 1.14.12.12). Catalysed by naphthalene 1,2-dioxygenase ferredoxin component: doxA; naphthalene 1,2-dioxygenase ferredoxin reductase component: ndoR.
  Acetophenone <=> 2-Hydroxyacetophenone. 2 Acetophenone + Oxygen <=> 2 2-Hydroxyacetophenone (R05427, EC 1.14.12.12). Catalysed by naphthalene 1,2-dioxygenase ferredoxin component: doxA; naphthalene 1,2-dioxygenase ferredoxin reductase component: ndoR.
  Benzoylacetyl-CoA <=> Benzoyl-CoA. Benzoylacetyl-CoA + CoA <=> Benzoyl-CoA + Acetyl-CoA (R05506, EC 2.3.1.16). Catalysed by acetyl-CoA acyltransferase: fadA.
  (S)-1-Phenylethanol <=> Acetophenone. (S)-1-Phenylethanol + Oxygen + NADH + H+ <=> Acetophenone + NAD+ + 2 H2O (R05426, EC 1.14.12.12). Catalysed by naphthalene 1,2-dioxygenase ferredoxin component: doxA; naphthalene 1,2-dioxygenase ferredoxin reductase component: ndoR.
  3-(3-Hydroxyphenyl)propanoic acid <=> 3-(2,3-Dihydroxyphenyl)propanoate. 3-(3-Hydroxyphenyl)propanoic acid + Oxygen + NADH + H+ <=> 3-(2,3-Dihydroxyphenyl)propanoate + H2O + NAD+ (R06786, EC 1.14.13.127). Catalysed by 3-(3-hydroxy-phenyl)propionate hydroxylase: RPSI07_mp0600.
  Phenylpropanoate <=> cis-3-(Carboxy-ethyl)-3,5-cyclo-hexadiene-1,2-diol. Phenylpropanoate + Oxygen + NADH + H+ <=> cis-3-(Carboxy-ethyl)-3,5-cyclo-hexadiene-1,2-diol + NAD+ (R06782, EC 1.14.12.19). Catalysed by 3-phenylpropionate/trans-cinnamate dioxygenase ferredoxin reductase component: hcaD; 3-phenylpropionate/trans-cinnamate dioxygenase ferredoxin component: RPSI07_2127.
  4-Chlorocatechol <=> 3-Chloro-cis,cis-muconate. 4-Chlorocatechol + Oxygen <=> 3-Chloro-cis,cis-muconate (R04258, EC 1.13.11.1). Catalysed by catechol 1,2-dioxygenase: catA.
  Lactoyl-CoA <=> (S)-Lactate. Lactoyl-CoA + Acetate <=> (S)-Lactate + Acetyl-CoA (R05508, EC 2.8.3.1). Catalysed by propionate CoA-transferase: putative CoA TRANSFERASE (RPSI07_2897).
  cis-2-Chloro-4-carboxymethylenebut-2-en-1,4-olide <=> 2-Chloromaleylacetate. cis-2-Chloro-4-carboxymethylenebut-2-en-1,4-olide + H2O <=> 2-Chloromaleylacetate (R05511, EC 3.1.1.45). Catalysed by carboxymethylenebutenolidase: RPSI07_1194, RPSI07_mp1344.
  trans-4-Carboxymethylenebut-2-en-4-olide <=> 2-Maleylacetate. trans-4-Carboxymethylenebut-2-en-4-olide + H2O <=> 2-Maleylacetate (R06838, EC 3.1.1.45). Catalysed by carboxymethylenebutenolidase: RPSI07_1194, RPSI07_mp1344.
  Ferulate <=> Feruloyl-CoA. Ferulate + CoA + ATP <=> Feruloyl-CoA + Products of ATP breakdown (R05744, EC 6.2.1.34). Catalysed by trans-feruloyl-CoA synthase: fcs (RPSI07_mp0180).
  N-Cyclohexylformamide <=> Cyclohexyl isocyanide. N-Cyclohexylformamide <=> Cyclohexyl isocyanide + H2O (R05771, EC 4.2.1.103). Catalysed by cyclohexyl-isocyanide hydratase: RPSI07_mp0745.
  (4S,7R)-4-Isopropenyl-7-methyl-2-oxo-oxepanone <=> (3S)-6-Hydroxy-3-isopropenyl-heptanoate. (4S,7R)-4-Isopropenyl-7-methyl-2-oxo-oxepanone + H2O <=> (3S)-6-Hydroxy-3-isopropenyl-heptanoate (R06392, EC 3.1.1.83). Catalysed by epsilon-lactone hydrolase: RPSI07_2931.
  2,5-Dichloro-carboxymethylenebut-2-en-4-olide <=> 2,5-Dichloro-4-oxohex-2-enedioate. 2,5-Dichloro-carboxymethylenebut-2-en-4-olide + H2O <=> 2,5-Dichloro-4-oxohex-2-enedioate (R06835, EC 3.1.1.45). Catalysed by carboxymethylenebutenolidase: RPSI07_1194, RPSI07_mp1344.
  1-Methylnaphthalene <=> cis-1,2-Dihydroxy-1,2-dihydro-8-methylnaphthalene. 1-Methylnaphthalene + Oxygen + NADH + H+ <=> cis-1,2-Dihydroxy-1,2-dihydro-8-methylnaphthalene + NAD+ (R06909, EC 1.14.12.12). Catalysed by naphthalene 1,2-dioxygenase ferredoxin component: doxA; naphthalene 1,2-dioxygenase ferredoxin reductase component: ndoR.
  1-Hydroxymethylnaphthalene <=> 1-Naphthaldehyde. 1-Hydroxymethylnaphthalene + NAD+ <=> 1-Naphthaldehyde + NADH + H+ (R06917, EC 1.1.1.1). Catalysed by S-(hydroxymethyl)glutathione dehydrogenase / alcohol dehydrogenase: adhI; alcohol dehydrogenase, propanol-preferring: adhA, RPSI07_1540.
  (2-Naphthyl)methanol <=> 2-Naphthaldehyde. (2-Naphthyl)methanol + NAD+ <=> 2-Naphthaldehyde + NADH + H+ (R06927, EC 1.1.1.1). Catalysed by S-(hydroxymethyl)glutathione dehydrogenase / alcohol dehydrogenase: adhI; alcohol dehydrogenase, propanol-preferring: adhA, RPSI07_1540.
  (2-Naphthyl)methanol <=> cis-1,2-Dihydroxy-1,2-dihydro-7-hydroxymethylnaphthalene. (2-Naphthyl)methanol + Oxygen + NADH + H+ <=> cis-1,2-Dihydroxy-1,2-dihydro-7-hydroxymethylnaphthalene + NAD+ (R06930, EC 1.14.12.12). Catalysed by naphthalene 1,2-dioxygenase ferredoxin component: doxA; naphthalene 1,2-dioxygenase ferredoxin reductase component: ndoR.
  2-Methylnaphthalene <=> cis-1,2-Dihydroxy-1,2-dihydro-7-methylnaphthalene. 2-Methylnaphthalene + Oxygen + NADH + H+ <=> cis-1,2-Dihydroxy-1,2-dihydro-7-methylnaphthalene + NAD+ (R06937, EC 1.14.12.12). Catalysed by naphthalene 1,2-dioxygenase ferredoxin component: doxA; naphthalene 1,2-dioxygenase ferredoxin reductase component: ndoR.
  Phenylacetonitrile <=> 2-Phenylacetamide. Phenylacetonitrile + H2O <=> 2-Phenylacetamide (R07854, EC 4.2.1.84). Catalysed by nitrile hydratase subunit alpha: nthA; nitrile hydratase subunit beta: nthB.
  2-Phenylacetamide <=> Phenylacetic acid. 2-Phenylacetamide + H2O <=> Phenylacetic acid + Ammonia (R02540, EC 3.5.1.4). Catalysed by amidase: RPSI07_mp1704.
  Phenylacetonitrile <=> Phenylacetic acid. Phenylacetonitrile + 2 H2O <=> Phenylacetic acid + Ammonia (R07855, EC 3.5.5.1). Catalysed by nitrilase: nit (RPSI07_mp0987).
  Anthracene <=> Anthracene-cis-1,2-dihydrodiol. Anthracene + Oxygen + NADH + H+ <=> Anthracene-cis-1,2-dihydrodiol + NAD+ (R07704, EC 1.14.12.12). Catalysed by naphthalene 1,2-dioxygenase ferredoxin component: doxA; naphthalene 1,2-dioxygenase ferredoxin reductase component: ndoR.
  Nitrobenzene <=> Catechol. Nitrobenzene + Oxygen + NADH + H+ <=> Catechol + Nitrite + NAD+ (R07706, EC 1.14.12.23). Catalysed by naphthalene 1,2-dioxygenase ferredoxin component: doxA; naphthalene 1,2-dioxygenase ferredoxin reductase component: ndoR.
  Bromoxynil <=> 3,5-Dibromo-4-hydroxybenzamide. Bromoxynil + H2O <=> 3,5-Dibromo-4-hydroxybenzamide (R07780, EC 4.2.1.84). Catalysed by nitrile hydratase subunit alpha: nthA; nitrile hydratase subunit beta: nthB.
  Benzonitrile <=> Benzoate. Benzonitrile + 2 H2O <=> Benzoate + Ammonia (R05591, EC 3.5.5.1). Catalysed by nitrilase: nit.
  Benzonitrile <=> Benzamide. Benzonitrile + H2O <=> Benzamide (R05596, EC 4.2.1.84). Catalysed by nitrile hydratase subunit alpha: nthA; nitrile hydratase subunit beta: nthB.
  Benzamide <=> Benzoate. Benzamide + H2O <=> Benzoate + Ammonia (R05590, EC 3.5.1.4). Catalysed by amidase: RPSI07_mp1704.
  Trinitrotoluene <=> 4-Hydroxylamino-2,6-dinitrotoluene. Trinitrotoluene + 2 NADPH + 2 H+ <=> 4-Hydroxylamino-2,6-dinitrotoluene + 2 NADP+ + H2O (R08014, EC 1.-.-.-). Catalysed by N-ethylmaleimide reductase: RPSI07_2175, OPR (RPSI07_mp0766), RPSI07_mp0897.
  Trinitrotoluene <=> 4-Hydroxylamino-2,6-dinitrotoluene. Trinitrotoluene + 2 NADH + 2 H+ <=> 4-Hydroxylamino-2,6-dinitrotoluene + 2 NAD+ + H2O (R08017, EC 1.-.-.-). Catalysed by N-ethylmaleimide reductase: RPSI07_2175, OPR, RPSI07_mp0897.
  Trinitrotoluene <=> 2-Hydroxylamino-4,6-dinitrotoluene. Trinitrotoluene + 2 NADH + 2 H+ <=> 2-Hydroxylamino-4,6-dinitrotoluene + 2 NAD+ + H2O (R08042, EC 1.-.-.-). Catalysed by N-ethylmaleimide reductase: RPSI07_2175, OPR, RPSI07_mp0897.
  2-Fluorobenzoate <=> 2-Fluorocyclohexadiene-cis,cis-1,2-diol-1-carboxylate. 2-Fluorobenzoate + NADH + H+ + Oxygen <=> 2-Fluorocyclohexadiene-cis,cis-1,2-diol-1-carboxylate + NAD+ (R08100, EC 1.14.12.10). Catalysed by benzoate/toluate 1,2-dioxygenase subunit alpha: benA; benzoate/toluate 1,2-dioxygenase subunit beta: benB; benzoate/toluate 1,2-dioxygenase reductase component: benC.
  2-Fluorobenzoate <=> 6-Fluorocyclohexadiene-cis,cis-1,2-diol-1-carboxylate. 2-Fluorobenzoate + NADH + H+ + Oxygen <=> 6-Fluorocyclohexadiene-cis,cis-1,2-diol-1-carboxylate + NAD+ (R08101, EC 1.14.12.10). Catalysed by benzoate/toluate 1,2-dioxygenase subunit alpha: benA; benzoate/toluate 1,2-dioxygenase subunit beta: benB; benzoate/toluate 1,2-dioxygenase reductase component: benC.
  3-Fluorocatechol <=> 2-Fluoro-cis,cis-muconate. 3-Fluorocatechol + Oxygen <=> 2-Fluoro-cis,cis-muconate (R08114, EC 1.13.11.1). Catalysed by catechol 1,2-dioxygenase: catA.
  5-Fluoromuconolactone <=> 2-Maleylacetate. 5-Fluoromuconolactone + H2O <=> 2-Maleylacetate + Hydrofluoric acid (R08120, EC 3.1.1.45). Catalysed by carboxymethylenebutenolidase: RPSI07_1194, RPSI07_mp1344.
  4-Fluorocatechol <=> 3-Fluoro-cis,cis-muconate. 4-Fluorocatechol + Oxygen <=> 3-Fluoro-cis,cis-muconate (R08115, EC 1.13.11.1). Catalysed by catechol 1,2-dioxygenase: catA.
  3-Fluoro-cis,cis-muconate <=> 4-Fluoromuconolactone (R08116, EC 5.5.1.1). Catalysed by muconate cycloisomerase: catB.
  4-Fluoromuconolactone <=> 2-Maleylacetate. 4-Fluoromuconolactone + H2O <=> 2-Maleylacetate + Hydrofluoric acid (R08121, EC 3.1.1.45). Catalysed by carboxymethylenebutenolidase: RPSI07_1194, RPSI07_mp1344.
  3-Fluorobenzoate <=> 3-Fluorocyclohexadiene-cis,cis-1,2-diol-1-carboxylate. 3-Fluorobenzoate + NADH + Oxygen + H+ <=> 3-Fluorocyclohexadiene-cis,cis-1,2-diol-1-carboxylate + NAD+ (R08108, EC 1.14.12.10). Catalysed by benzoate/toluate 1,2-dioxygenase subunit alpha: benA; benzoate/toluate 1,2-dioxygenase subunit beta: benB; benzoate/toluate 1,2-dioxygenase reductase component: benC.
  3-Fluorocyclohexadiene-cis,cis-1,2-diol-1-carboxylate <=> 3-Fluorocatechol. 3-Fluorocyclohexadiene-cis,cis-1,2-diol-1-carboxylate + NAD+ <=> 3-Fluorocatechol + NADH + CO2 + H+ (R08111, EC 1.3.1.25). Catalysed by dihydroxycyclohexadiene carboxylate dehydrogenase: benD.
  3-Fluorobenzoate <=> 5-Fluorocyclohexadiene-cis,cis-1,2-diol-1-carboxylate. 3-Fluorobenzoate + NADH + H+ + Oxygen <=> 5-Fluorocyclohexadiene-cis,cis-1,2-diol-1-carboxylate + NAD+ (R08109, EC 1.14.12.10). Catalysed by benzoate/toluate 1,2-dioxygenase subunit alpha: benA; benzoate/toluate 1,2-dioxygenase subunit beta: benB; benzoate/toluate 1,2-dioxygenase reductase component: benC.
  5-Fluorocyclohexadiene-cis,cis-1,2-diol-1-carboxylate <=> 4-Fluorocatechol. 5-Fluorocyclohexadiene-cis,cis-1,2-diol-1-carboxylate + NAD+ <=> 4-Fluorocatechol + NADH + CO2 + H+ (R08112, EC 1.3.1.25). Catalysed by dihydroxycyclohexadiene carboxylate dehydrogenase: benD.
  4-Fluorobenzoate <=> 4-Fluorocyclohexadiene-cis,cis-1,2-diol-1-carboxylate. 4-Fluorobenzoate + NADH + H+ + Oxygen <=> 4-Fluorocyclohexadiene-cis,cis-1,2-diol-1-carboxylate + NAD+ (R08110, EC 1.14.12.10). Catalysed by benzoate/toluate 1,2-dioxygenase subunit alpha: benA; benzoate/toluate 1,2-dioxygenase subunit beta: benB; benzoate/toluate 1,2-dioxygenase reductase component: benC.
  4-Fluorocyclohexadiene-cis,cis-1,2-diol-1-carboxylate <=> 4-Fluorocatechol. 4-Fluorocyclohexadiene-cis,cis-1,2-diol-1-carboxylate + NAD+ <=> 4-Fluorocatechol + NADH + CO2 + H+ (R08113, EC 1.3.1.25). Catalysed by dihydroxycyclohexadiene carboxylate dehydrogenase: benD.
  Tetrachlorocatechol <=> Tetrachloro-cis,cis-muconate. Tetrachlorocatechol + Oxygen <=> Tetrachloro-cis,cis-muconate (R09134, EC 1.13.11.1). Catalysed by catechol 1,2-dioxygenase: catA.
  2,3,5-Trichlorodienelactone <=> 2,3,5-Trichloromaleylacetate. 2,3,5-Trichlorodienelactone + H2O <=> 2,3,5-Trichloromaleylacetate (R09136, EC 3.1.1.45). Catalysed by carboxymethylenebutenolidase: RPSI07_1194, RPSI07_mp1344.
  Benzo[a]pyrene <=> Benzo[a]pyrene-cis-9,10-dihydrodiol. Benzo[a]pyrene + Oxygen + NADH + H+ <=> Benzo[a]pyrene-cis-9,10-dihydrodiol + NAD+ (R09159, EC 1.14.12.12). Catalysed by naphthalene 1,2-dioxygenase ferredoxin component: doxA; naphthalene 1,2-dioxygenase ferredoxin reductase component: ndoR.
  3-Chloro-2-methyldienelactone <=> 3-Chloro-2-methylmaleylacetate. 3-Chloro-2-methyldienelactone + H2O <=> 3-Chloro-2-methylmaleylacetate (R09220, EC 3.1.1.45). Catalysed by carboxymethylenebutenolidase: RPSI07_1194, RPSI07_mp1344.
  2-Chloro-5-methyl-cis-dienelactone <=> 2-Chloro-5-methylmaleylacetate. 2-Chloro-5-methyl-cis-dienelactone + H2O <=> 2-Chloro-5-methylmaleylacetate (R09222, EC 3.1.1.45). Catalysed by carboxymethylenebutenolidase: RPSI07_1194, RPSI07_mp1344.
  2,4-Dinitrotoluene <=> 4-Methyl-5-nitrocatechol. 2,4-Dinitrotoluene + NADH + Oxygen + H+ <=> 4-Methyl-5-nitrocatechol + NAD+ + Nitrite (R09233, EC 1.14.12.24). Catalysed by naphthalene 1,2-dioxygenase ferredoxin component: doxA; naphthalene 1,2-dioxygenase ferredoxin reductase component: ndoR.
  Gallate <=> (1E)-4-Oxobut-1-ene-1,2,4-tricarboxylate. Gallate + Oxygen <=> (1E)-4-Oxobut-1-ene-1,2,4-tricarboxylate (R09565, EC 1.13.11.57). Catalysed by gallate dioxygenase: RPSI07_mp1412.
  3-Hydroxyaminophenol <=> Aminohydroquinone (R06988, EC 5.4.4.3). Catalysed by 3-(hydroxyamino)phenol mutase: glnA (RPSI07_2107).
  3-Hydroxyaminophenol <=> 4-Aminocatechol (R09284, EC 5.4.4.3). Catalysed by 3-(hydroxyamino)phenol mutase: glnA.
  1D-chiro-Inositol <=> 1-Keto-D-chiro-inositol. 1D-chiro-Inositol + NAD+ <=> 1-Keto-D-chiro-inositol + NADH + H+ (R09951, EC 1.1.1.369). Catalysed by myo-inositol 2-dehydrogenase / D-chiro-inositol 1-dehydrogenase: iolG, RPSI07_2135.
  1-Keto-D-chiro-inositol <=> 2,4,6/3,5-Pentahydroxycyclohexanone (R09952, EC 5.3.99.11). Catalysed by 2-keto-myo-inositol isomerase: RPSI07_2131.
  Methanesulfonic acid <=> Sulfite. Methanesulfonic acid + Reduced FMN + Oxygen <=> FMN + Sulfite + H2O + Formaldehyde (R10206, EC 1.14.14.34, 1.14.14.5). Catalysed by FMN reductase: ssuE (RPSI07_2030); alkanesulfonate monooxygenase: ssuD (RPSI07_2028).
  3,24-Dioxocholest-4-en-26-oyl-CoA <=> 3-Oxochol-4-en-24-oyl-CoA. 3,24-Dioxocholest-4-en-26-oyl-CoA + CoA <=> 3-Oxochol-4-en-24-oyl-CoA + Propanoyl-CoA (R13467, EC 2.3.1.16). Catalysed by acetyl-CoA acyltransferase: fadA.
  3,22-Dioxochol-4-en-24-oyl-CoA <=> 3-Oxopregnene-20-carboxyl-CoA. 3,22-Dioxochol-4-en-24-oyl-CoA + CoA <=> 3-Oxopregnene-20-carboxyl-CoA + Acetyl-CoA (R13471, EC 2.3.1.16). Catalysed by acetyl-CoA acyltransferase: fadA.
  3-[(3aS,4S,5R,7aS)-5-Hydroxy-7a-methyl-1-oxooctahydro-1H-inden-4-yl]-3-oxopropanoyl-CoA <=> (3aS,4S,5R,7aS)-5-Hydroxy-7a-methyl-1-oxooctahydro-1H-indene-4-carboxyl-CoA + Acetyl-CoA. 3-[(3aS,4S,5R,7aS)-5-Hydroxy-7a-methyl-1-oxooctahydro-1H-inden-4-yl]-3-oxopropanoyl-CoA + CoA <=> (3aS,4S,5R,7aS)-5-Hydroxy-7a-methyl-1-oxooctahydro-1H-indene-4-carboxyl-CoA + Acetyl-CoA (R13479, EC 2.3.1.16). Catalysed by acetyl-CoA acyltransferase: fadA.
  9-Carboxy-6-methyl-3,7-dioxononanoyl-CoA <=> 7-Carboxy-4-methyl-5-oxoheptanoyl-CoA. 9-Carboxy-6-methyl-3,7-dioxononanoyl-CoA + CoA <=> 7-Carboxy-4-methyl-5-oxoheptanoyl-CoA + Acetyl-CoA (R13483, EC 2.3.1.16). Catalysed by acetyl-CoA acyltransferase: fadA.

Other genes on the map
  fdx (RPSI07_2370): Fe-S clusters assembly [2FE-2S] ferredoxin [K04755]
  RPSI07_mp0178: putative enoyl-CoA hydratase [K18383; EC 4.1.2.61]

Modules complete in this genome
  Pentose phosphate pathway, non-oxidative phase, fructose-6P => ribose-5P (M00007)
  Entner-Doudoroff pathway, glucose-6P => glyceraldehyde-3P + pyruvate (M00008)
  Dissimilatory nitrate reduction, nitrate => ammonia (M00530)
  Benzoate degradation, benzoate => catechol / methylbenzoate => methylcatechol (M00551)
  Sulfur oxidation, SOX system, thiosulfate => sulfate (M00595)
  Catechol ortho-cleavage, catechol => 3-oxoadipate (M00568)
  Phosphate acetyltransferase-acetate kinase pathway, acetyl-CoA => acetate (M00579)
  CAM (Crassulacean acid metabolism), dark (M00168)
  Salicylate degradation, salicylate => gentisate (M00638)
  Sulfide oxidation, sulfide => sulfur (M00985)
  Methylcitrate cycle (M00982)
